One subsystem of AGORA2 Staphylococcus aureus M0306, a genome-scale metabolic model of Staphylococcus aureus M0306, version 2.01: 24 reactions and 25 genes.

1. 5-deoxyadenosine nuclosidase
   5-Deoxyadenosine + H2O → 5-deoxyribose + Adenine  (cytosol)

2. acetylornithine transaminase, EC 2.6.1.11
   N(2)-acetyl-L-ornithine + 2-Oxoglutarate ⇌ 2-acetamido-5-oxopentanoate + L-glutamate  (cytosol)
   Genes: 1158521.3.127_7.peg

3. ornithine transacetylase, EC 2.3.1.35
   N(2)-acetyl-L-ornithine + L-glutamate ⇌ N-acetyl-L-glutamate(2-) + Ornithine  (cytosol)
   Genes: 1158521.3.1983_17.peg

4. acetylglutamate kinase, EC 2.7.2.8
   N-acetyl-L-glutamate(2-) + ATP → N-acetyl-L-gamma-glutamyl phosphate(3-) + ADP  (cytosol)
   Genes: 1158521.3.126_19_1.peg

5. ornithine transaminase, EC 2.6.1.13
   2-Oxoglutarate + Ornithine → L-Glutamate 5-semialdehyde + L-glutamate  (cytosol)
   Genes: UGQ_RS04745

6. Adenosylmethionine Decarboxylase, EC 4.1.1.50
   S-Adenosyl-L-methionine + H+ → S-Adenosylmethioninamine + CO2  (cytosol)

7. allophanate hydrolase, EC 3.5.1.54
   Allophanate + H2O + 3 H+ → 2 CO2 + 2 Ammonium  (cytosol)
   Genes: (UGQ_RS11925 or UGQ_RS07260) and (UGQ_RS07255 or UGQ_RS11930)

8. amidase, EC 3.5.1.4
   4-Guanidinobutanamide + H2O → 4-Guanidinobutanoate + Ammonium  (cytosol)
   Genes: UGQ_RS14050

9. amidase, EC 3.5.1.4
   H2O + 2-Phenylacetamide → Ammonium + phenylacetate  (cytosol)
   Genes: UGQ_RS14050

10. amidase, EC 3.5.1.4
   Acetamide + H2O → Acetate + Ammonium  (cytosol)
   Genes: UGQ_RS14050

11. amidase, EC 3.5.1.4
   Acrylamide + H2O → acrylate + Ammonium  (cytosol)
   Genes: UGQ_RS14050

12. Arginine deiminase, EC 3.5.3.6
   L-arginine + H2O → L-citrulline + Ammonium  (cytosol)
   Genes: UGQ_RS17015

13. arginine decarboxylase, EC 4.1.1.19
   L-arginine + H+ → agmatinium(2+) + CO2  (cytosol)
   Genes: UGQ_RS06070

14. agmatinase, EC 3.5.3.11
   agmatinium(2+) + H2O → Putrescine + Urea  (cytosol)

15. urease, EC 3.5.1.5
   H2O + 2 H+ + Urea → CO2 + 2 Ammonium  (cytosol)
   Genes: (UGQ_RS15320 and UGQ_RS15315 and UGQ_RS15310) or (UGQ_RS15330 and UGQ_RS15325 and UGQ_RS15335 and UGQ_RS15340)

16. Carbamate kinase, EC 2.7.2.2
   ATP + CO2 + Ammonium ⇌ ADP + Carbamoyl phosphate + 2 H+  (cytosol)
   Genes: UGQ_RS09760 or UGQ_RS17000

17. L-Erythro-4-Hydroxyglutamate:2-Oxoglutarate Aminotransferase, EC 2.6.1.1
   2-Oxoglutarate + erythro-4-hydroxy-L-glutamate(1-) → 4-hydroxy-2-oxoglutarate(2-) + L-glutamate  (cytosol)
   Genes: UGQ_RS13695

18. methylthioadenosine nucleosidase, EC 3.2.2.16
   5-Methylthioadenosine + H2O → 5-Methylthio-D-ribose + Adenine  (cytosol)
   Genes: UGQ_RS11880 and UGQ_RS11880

19. Nitric Oxide Synthase (Intermediate Forming), EC 1.14.13.39
   L-arginine + H+ + NADPH + O2 → H2O + NADP+ + N-(omega)-Hydroxyarginine  (cytosol)
   Genes: UGQ_RS13585

20. N-(omega)-Hydroxyarginine,NADPH:oxygen oxidoreductase (nitric-oxide-forming), EC 1.14.13.165
   NADPH + 2 N-(omega)-Hydroxyarginine + 2 O2 → 2 L-citrulline + 2 H2O + H+ + NADP+ + 2 Nitric oxide  (cytosol)
   Genes: UGQ_RS13585

21. L-ProlineNADP+ 5-oxidoreductase, EC 1.5.1.2
   NADP+ + L-proline ⇌ 1-Pyrroline-5-carboxylate + 2 H+ + NADPH  (cytosol)
   Genes: UGQ_RS11410

22. L-ProlineNAD+ 5-Oxidoreductase, EC 1.5.1.2, 1.5.99.8
   NAD+ + L-proline → 1-Pyrroline-5-carboxylate + 2 H+ + NADH  (cytosol)
   Genes: UGQ_RS11410

23. Proline Dehydrogenase, EC 1.5.-.-, 1.5.99.8
   FAD + L-proline → 1-Pyrroline-5-carboxylate + FADH2 + H+  (cytosol)
   Genes: UGQ_RS12675

24. Proline dehydrogenase (trans-4-Hydroxy-L-proline), EC 1.5.99.8
   trans-4-hydroxy-L-proline + FAD ⇌ L-1-Pyrroline-3-hydroxy-5-carboxylate + FADH2 + H+  (cytosol)
   Genes: UGQ_RS12675

Subsystem: Arginine and proline metabolism